Cardiolipin Biosynthesis CL(i-14:0/20:0/i-22:0/a-25:0) (SMP0712187)

Organism: Rattus norvegicus
Category: Metabolite Pathway / Metabolic
Propagated by homology from SMP0246329

Summary
Cardiolipin (CL) is an important component of the inner mitochondrial membrane where it constitutes about 20% of the total lipid composition. It is essential for the optimal function of numerous enzymes that are involved in mitochondrial energy metabolism (Wikipedia). Cardiolipin biosynthesis occurs mainly in the mitochondria, but there also exists an alternative synthesis route for CDP-diacylglycerol that takes place in the endoplasmic reticulum. This second route may supplement this pathway. All membrane-localized enzymes are coloured dark green in the image. First, dihydroxyacetone phosphate (or glycerone phosphate) from glycolysis is used by the cytosolic enzyme glycerol-3-phosphate dehydrogenase [NAD(+)] to synthesize sn-glycerol 3-phosphate. Second, the mitochondrial outer membrane enzyme glycerol-3-phosphate acyltransferase esterifies an acyl-group to the sn-1 position of sn-glycerol 3-phosphate to form 1-acyl-sn-glycerol 3-phosphate (lysophosphatidic acid or LPA). Third, the enzyme 1-acyl-sn-glycerol-3-phosphate acyltransferase converts LPA into phosphatidic acid (PA or 1,2-diacyl-sn-glycerol 3-phosphate) by esterifying an acyl-group to the sn-2 position of the glycerol backbone. PA is then transferred to the inner mitochondrial membrane to continue cardiolipin synthesis. Fourth, magnesium-dependent phosphatidate cytidylyltransferase catalyzes the conversion of PA into CDP-diacylglycerol. Fifth, CDP-diacylglycerol--glycerol-3-phosphate 3-phosphatidyltransferase synthesizes phosphatidylglycerophosphate (PGP). Sixth, phosphatidylglycerophosphatase and protein-tyrosine phosphatase dephosphorylates PGP to form phosphatidylglycerol (PG). Last, cardiolipin synthase catalyzes the synthesis of cardiolipin by transferring a phosphatidyl group from a second CDP-diacylglycerol to PG. It requires a divalent metal cation cofactor.

References
PMID 15057822, PMID 22673903, PMID 15489334, PMID 15632090